Published model iOG654: L-lysine biosynthesis I
Organism: an organism that the file does not name
1 reaction.
The model file names no subsystems; reactions are grouped by the subsystem or pathway that their identifiers have in BiGG, VMH, KEGG or MetaCyc, so a group may be only a fragment of its pathway.

1. L-Aspartate-4-semialdehyde hydro-lyase (adding pyruvate and
   Pyruvate + L-Aspartate 4-semialdehyde ⇌ 2 H2O + L-2,3-Dihydrodipicolinate  (intracellular)